Sulfur relay system - Saccharolobus islandicus LAL14/1
KEGG pathway sic04122
Organism: Saccharolobus islandicus LAL14/1 (Prokaryotes > Archaea > Thermoproteota > Saccharolobus)
Genes are placed on KEGG's reference pathway by orthology. The organism may not use every step.
Class: Genetic Information Processing > Folding, sorting and degradation

Ubiquitin and ubiquitin-like proteins (Ubls) are signalling messengers that control many cellular functions, such as cell proliferation, apoptosis, and DNA repair. It is suggested that Ub-protein modification evolved from prokaryotic sulfurtransfer systems. Molybdenum cofactor (Moco) and thiamin are sulfur-containing cofactors whose biosynthesis includes a key sulfur transfer step that uses unique sulfur carrier proteins, MoaD and ThiS. Ubiquitin, MoaD, and ThiS are all structurally related proteins whose C-termini are activated through adenylation by homologous E1-like enzymes. s2T biosynthesis may share similar chemistry with Moco and thiamin synthesis. In Saccharomyces cerevisiae, Urm1 and Uba4 function as part of a ubl protein conjugation system, though they have sequence homology to bacterial sulfur-transfer enzymes and the ability to function in sulfur transfer.

[Interactions and regulation (reference wiring, genes placed by orthology)]
* SiL_0179 [moaX] binds SiL_1692 [moeB].
* SiL_0179 [moaX] activates SiL_0179 [moaX].

[Genes]
* SiL_1084: Rhodanese-related sulfurtransferase [K01011; EC 2.8.1.1, 2.8.1.2]
* SiL_2271: Rhodanese-related sulfurtransferase [K01011; EC 2.8.1.1, 2.8.1.2]
* SiL_1630: Molybdenum cofactor biosynthesis enzyme [K03639; EC 4.1.99.22]
* SiL_0179: Molybdopterin converting factor, large subunit [K21142; EC 2.8.1.12]
* SiL_1692: Dinucleotide-utilizing enzymes involved in molybdopterin and thiamine biosynthesis family 2 [K21029; EC 2.7.7.80]
* SiL_1230: Molybdenum cofactor biosynthesis enzyme [K03637; EC 4.6.1.17]
* SiL_1949: Molybdopterin biosynthesis enzyme [K03638; EC 2.7.7.75]
* SiL_1659: Thiamine biosynthesis ATP pyrophosphatase [K03151; EC 2.8.1.4]
